Streptomycin biosynthesis in Methanosarcina acetivorans C2A
Subsystem of Methanosarcina_acetivorans_C2A (FreilichLab/Supplementary_methanogenesis), a genome-scale metabolic model of Methanosarcina acetivorans C2A. It holds 4 reactions and 2 genes.
The model file names no subsystems; reactions are grouped by the subsystem or pathway that their identifiers have in BiGG, VMH, KEGG or MetaCyc, so a group may be only a fragment of its pathway.

1. dTTP:alpha-D-glucose-1-phosphate thymidylyltransferase, EC 2.7.7.24
   TTP + Glucose-1-phosphate → PPi + dTDPglucose  (cytosol)
   Genes: MMP1076

2. dTDPglucose 4,6-hydro-lyase, EC 4.2.1.46
   dTDPglucose → dTDP-4-oxo-6-deoxy-D-glucose + H2O  (cytosol)
   Genes: MMP1090

3. Reaction Added from: gene association: original name:dTDP-4-dehydro-6-deoxy-D-glucose 3,5-epimerase added from:Richards2016 - Genome-scale metabolic reconstruction of Methanococcus maripaludis (iMR539), EC 5.1.3.13
   dTDP-4-oxo-6-deoxy-D-glucose ⇌ dTDP-4-oxo-L-rhamnose  (cytosol)

4. Reaction Added from: gene association: original name:1D-myo-Inositol 3-phosphate phosphohydrolase added from:Richards2016 - Genome-scale metabolic reconstruction of Methanococcus maripaludis (iMR539), EC 3.1.3.25
   Inositol 3-phosphate + H2O ⇌ L-Inositol + Phosphate  (cytosol)